Cardiolipin Biosynthesis CL(i-13:0/18:2(9Z,11Z)/a-15:0/18:2(9Z,11Z)) (SMP0054974, PW055882)

Organism: Homo sapiens
Category: Disease

Summary
Cardiolipin (CL) is an important component of the inner mitochondrial membrane where it constitutes about 20% of the total lipid composition. It is essential for the optimal function of numerous enzymes that are involved in mitochondrial energy metabolism. (Wikipedia) Cardiolipin biosynthesis occurs mainly in the mitochondria, but there also exists an alternative synthesis route for CDP-diacylglycerol that takes place in the endoplasmic reticulum. This second route may supplement this pathway. All membrane-localized enzymes are coloured dark green in the image. First, dihydroxyacetone phosphate (or glycerone phosphate) from glycolysis is used by the cytosolic enzyme glycerol-3-phosphate dehydrogenase [NAD(+)] to synthesize sn-glycerol 3-phosphate. Second, the mitochondrial outer membrane enzyme glycerol-3-phosphate acyltransferase esterifies an acyl-group to the sn-1 position of sn-glycerol 3-phosphate to form 1-acyl-sn-glycerol 3-phosphate (lysophosphatidic acid or LPA). Third, the enzyme 1-acyl-sn-glycerol-3-phosphate acyltransferase converts LPA into phosphatidic acid (PA or 1,2-diacyl-sn-glycerol 3-phosphate) by esterifying an acyl-group to the sn-2 position of the glycerol backbone. PA is then transferred to the inner mitochondrial membrane to continue cardiolipin synthesis. Fourth, magnesium-dependent phosphatidate cytidylyltransferase catalyzes the conversion of PA into CDP-diacylglycerol. Fifth, CDP-diacylglycerol--glycerol-3-phosphate 3-phosphatidyltransferase synthesizes phosphatidylglycerophosphate (PGP). Sixth, phosphatidylglycerophosphatase and protein-tyrosine phosphatase dephosphorylates PGP to form phosphatidylglycerol (PG). Last, cardiolipin synthase catalyzes the synthesis of cardiolipin by transferring a phosphatidyl group from a second CDP-diacylglycerol to PG. It requires a divalent metal cation cofactor. Newly synthesized cardiolipins undergo remodeling, a process carried out by the enzyme tafazzin. A mutated tafazzin gene disrupts this post-synthetic remodeling and causes Barth syndrome (BTHS), an X-linked human disease (PMID: 16973164). BTHS patients seem to lack acyl specificity and consequently, many potential cardiolipin species can exist (PMID: 16226238).

Steps
1. NADH + Dihydroxyacetone phosphate + Hydrogen Ion => NAD + Glycerol 3-phosphate; catalysed by Glycerol-3-phosphate dehydrogenase [NAD(+)], cytoplasmic (GPD1)
2. Isotridecanoyl-CoA + Glycerol 3-phosphate => Coenzyme A + LPA(i-13:0/0:0); catalysed by Glycerol-3-phosphate acyltransferase 1, mitochondrial (GPAM)
3. LPA(i-13:0/0:0) + (9Z,11Z)-Octadecadienoyl-CoA => PA(i-13:0/18:2(9Z,11Z)) + Coenzyme A; catalysed by 1-acyl-sn-glycerol-3-phosphate acyltransferase epsilon (AGPAT5)
4. PA(i-13:0/18:2(9Z,11Z)) + Cytidine triphosphate => CDP-DG(i-13:0/18:2(9Z,11Z)) + Pyrophosphate; catalysed by Phosphatidate cytidylyltransferase 2 (CDS2); EC 2.7.7.41
5. CDP-DG(i-13:0/18:2(9Z,11Z)) + Glycerol 3-phosphate => Cytidine monophosphate + PGP(i-13:0/18:2(9Z,11Z)); catalysed by CDP-diacylglycerol--glycerol-3-phosphate 3-phosphatidyltransferase, mitochondrial (PGS1); EC 2.7.8.5
6. Water + PGP(i-13:0/18:2(9Z,11Z)) => PG(i-13:0/18:2(9Z,11Z)) + Phosphate; catalysed by Phosphatidylglycerophosphatase and protein-tyrosine phosphatase 1 (PTPMT1)
7. PG(i-13:0/18:2(9Z,11Z)) + CDP-DG(a-15:0/18:2(9Z,11Z)) => Cytidine monophosphate + CL(i-13:0/18:2(9Z,11Z)/a-15:0/18:2(9Z,11Z)); catalysed by Cardiolipin synthase (CRLS1)

Linked pathways
Glycolysis via Dihydroxyacetone phosphate

Proteins
Phosphatidate cytidylyltransferase 2 (CDS2, O95674); Cardiolipin synthase (CRLS1, Q9UJA2); CDP-diacylglycerol--glycerol-3-phosphate 3-phosphatidyltransferase, mitochondrial (PGS1, Q32NB8); Glycerol-3-phosphate acyltransferase 1, mitochondrial (GPAM, Q9HCL2); Glycerol-3-phosphate dehydrogenase [NAD(+)], cytoplasmic (GPD1, P21695); Phosphatidylglycerophosphatase and protein-tyrosine phosphatase 1 (PTPMT1, Q8WUK0); 1-acyl-sn-glycerol-3-phosphate acyltransferase epsilon (AGPAT5, Q9NUQ2)

Metabolites
(9Z,11Z)-Octadecadienoyl-CoA; CDP-DG(a-15:0/18:2(9Z,11Z)); CDP-DG(i-13:0/18:2(9Z,11Z)); CL(i-13:0/18:2(9Z,11Z)/a-15:0/18:2(9Z,11Z)); Coenzyme A; Cytidine monophosphate; Cytidine triphosphate; Dihydroxyacetone phosphate; Glycerol 3-phosphate; Hydrogen Ion; Isotridecanoyl-CoA; LPA(i-13:0/0:0); NAD; NADH; PA(i-13:0/18:2(9Z,11Z)); PG(i-13:0/18:2(9Z,11Z)); PGP(i-13:0/18:2(9Z,11Z)); Phosphate; Pyrophosphate; Water

References
PMID 16678169, PMID 21173190, PMID 22409430, PMID 18238778, PMID 16460752, PMID 24549054, PMID 7772607, PMID 14702039, PMID 17974005